Path2Models BMID000000142379: Lipoic acid metabolism
Organism: Pan paniscus
5 reactions and 3 genes.
The model assigns no subsystems; reactions are grouped by the KEGG pathway of their KEGG reaction, so a group may be only a fragment of its pathway. Arrows are two-way because the pipeline did not curate directions.

- 2 5'-deoxyadenosine + 2 L-methionine zwitterion + a [lipoyl-carrier protein] N6-lipoyl-L-lysine ⇌ 2 S-adenosyl-L-methionine + Protein N6-(octanoyl)lysine + 2 a sulfur acceptor in the intracellular. protein N6-(octanoyl)lysine:sulfur sulfurtransferase (EC 2.8.1.8), encoded by LIAS.
- apoprotein + octanoyl-[acyl-carrier protein] ⇌ Protein N6-(octanoyl)lysine + holo-[acyl-carrier protein] in the intracellular. octanoyl-[acp]:protein N6-octanoyltransferase (EC 2.3.1.181), encoded by LIPT2.
- holo-[acyl-carrier protein] + a [lipoyl-carrier protein] N6-lipoyl-L-lysine ⇌ Lipoyl-[acp] + apoprotein in the intracellular. lipoyl-[acp]:protein N6-lipoyltransferase (EC 2.3.1.181), encoded by LIPT2.
- 2 5'-deoxyadenosine + 2 L-methionine zwitterion + Lipoyl-[acp] ⇌ 2 S-adenosyl-L-methionine + 2 a sulfur acceptor + octanoyl-[acyl-carrier protein] in the intracellular. octanoyl-[acp]:sulfur sulfurtransferase (EC 2.8.1.8), encoded by LIAS.
- AMP + a [lipoyl-carrier protein] N6-lipoyl-L-lysine ⇌ lipoyl-AMP(1-) + apoprotein in the intracellular. R07771 (EC 2.7.7.63), encoded by LIPT1.

Genes: LIAS, LIPT2, LIPT1